Purine and Pyrimidine Biosynthesis in Thermotoga maritima MSB8
Subsystem of Thermotoga maritima MSB8 (matthiaskoenig/cy3sbml), a genome-scale metabolic model of Thermotoga maritima MSB8. It holds 18 reactions.
The model file names no subsystems; reactions are grouped by the subsystem or pathway that their identifiers have in BiGG, VMH, KEGG or MetaCyc, so a group may be only a fragment of its pathway.

1. adenylosuccinate synthase (ADSS), EC 6.3.4.4
   L-Aspartate + GTP + IMP -> N6-(1,2-Dicarboxyethyl)-AMP + Phosphate + 2 H+ + GDP  (cytosol)

2. adenylsuccinate lyase (ADSL1r), EC 4.3.2.2
   N6-(1,2-Dicarboxyethyl)-AMP <-> Fumarate + AMP  (cytosol)

3. adenylosuccinate lyase (ADSL2r), EC 4.3.2.2
   (S)-2-[5-Amino-1-(5-phospho-D-ribosyl)imidazole-4-carboxamido]succinate <-> Fumarate + 5-Amino-1-(5-Phospho-D-ribosyl)imidazole-4-carboxamide  (cytosol)

4. phosphoribosylaminoimidazolecarboxamide formyltransferase (AICART), EC 2.1.2.3
   5-Amino-1-(5-Phospho-D-ribosyl)imidazole-4-carboxamide + 10-Formyltetrahydrofolate -> 5-Formamido-1-(5-phospho-D-ribosyl)imidazole-4-carboxamide + 5,6,7,8-Tetrahydrofolate  (cytosol)

5. IMP cyclohydrolase (IMPC), EC 2.1.2.3, 3.5.4.10
   H2O + IMP <-> 5-Formamido-1-(5-phospho-D-ribosyl)imidazole-4-carboxamide  (cytosol)

6. aspartate carbamoyltransferase (ASPCT), EC 2.1.3.2
   Carbamoyl phosphate + L-Aspartate -> Phosphate + H+ + N-Carbamoyl-L-aspartate  (cytosol)

7. dihydroorotase (DHORTS), EC 3.5.2.3
   H2O + (S)-Dihydroorotate <-> H+ + N-Carbamoyl-L-aspartate  (cytosol)

8. CTP synthase (glutamine) (CTPS2), EC 6.3.4.2
   H2O + UTP + ATP + L-Glutamine -> L-Glutamate + Phosphate + CTP + 2 H+ + ADP  (cytosol)

9. IMP dehydrogenase (IMPD), EC 1.1.1.205
   H2O + Nicotinamide adenine dinucleotide + IMP -> Xanthosine 5'-phosphate + H+ + Nicotinamide adenine dinucleotide - reduced  (cytosol)

10. GMP synthase (GMPS2), EC 6.3.5.2
   H2O + Xanthosine 5'-phosphate + ATP + L-Glutamine -> Diphosphate + GMP + AMP + 2 H+ + L-Glutamate  (cytosol)

11. orotidine-5'-phosphate decarboxylase (OMPDC), EC 4.1.1.23
   H+ + Orotidine 5'-phosphate -> CO2 + UMP  (cytosol)

12. orotate phosphoribosyltransferase (ORPT), EC 2.4.2.10
   Diphosphate + Orotidine 5'-phosphate <-> Orotate + 5-Phospho-alpha-D-ribose 1-diphosphate  (cytosol)

13. glutamine phosphoribosyldiphosphate amidotransferase (GLUPRT), EC 2.4.2.14
   5-Phospho-alpha-D-ribose 1-diphosphate + H2O + L-Glutamine -> Diphosphate + L-Glutamate + 5-Phospho-beta-D-ribosylamine  (cytosol)

14. phosphoribosylglycinamide synthase (PRAGSr), EC 6.3.4.13
   ATP + 5-Phospho-beta-D-ribosylamine + Glycine -> Phosphate + N1-(5-Phospho-D-ribosyl)glycinamide + ADP + H+  (cytosol)

15. phosphoribosylglycinamide formyltransferase (GARFT), EC 2.1.2.2
   N1-(5-Phospho-D-ribosyl)glycinamide + 10-Formyltetrahydrofolate -> H+ + N2-Formyl-N1-(5-phospho-D-ribosyl)glycinamide + 5,6,7,8-Tetrahydrofolate  (cytosol)

16. phosphoribosylformylglycinamidine synthase (PRFGS), EC 6.3.5.3
   H2O + ATP + N2-Formyl-N1-(5-phospho-D-ribosyl)glycinamide + L-Glutamine -> L-Glutamate + 2-(Formamido)-N1-(5-phospho-D-ribosyl)acetamidine + H+ + ADP + Phosphate  (cytosol)

17. phosphoribosylaminoimidazole synthase (PRAIS), EC 6.3.3.1
   2-(Formamido)-N1-(5-phospho-D-ribosyl)acetamidine + ATP -> Phosphate + 2 H+ + ADP + 5-amino-1-(5-phospho-D-ribosyl)imidazole  (cytosol)

18. phosphoribosylaminoimidazolesuccinocarboxamide synthase (PRASCSi), EC 6.3.2.6
   5-amino-1-(5-phospho-D-ribosyl)imidazole-4-carboxylate + L-Aspartate + ATP <-> Phosphate + H+ + ADP + (S)-2-[5-Amino-1-(5-phospho-D-ribosyl)imidazole-4-carboxamido]succinate  (cytosol)